Cardiolipin Biosynthesis CL(14:0/16:0/18:1(9Z)/18:1(9Z)) (PW201470)

Organism: Homo sapiens
Category: Metabolic

Description
Cardiolipin (CL) is an important component of the inner mitochondrial membrane where it constitutes about 20% of the total lipid composition. It is essential for the optimal function of numerous enzymes that are involved in mitochondrial energy metabolism (Wikipedia). Cardiolipin biosynthesis occurs mainly in the mitochondria, but there also exists an alternative synthesis route for CDP-diacylglycerol that takes place in the endoplasmic reticulum. This second route may supplement this pathway. All membrane-localized enzymes are coloured dark green in the image. First, dihydroxyacetone phosphate (or glycerone phosphate) from glycolysis is used by the cytosolic enzyme glycerol-3-phosphate dehydrogenase [NAD(+)] to synthesize sn-glycerol 3-phosphate. Second, the mitochondrial outer membrane enzyme glycerol-3-phosphate acyltransferase esterifies an acyl-group to the sn-1 position of sn-glycerol 3-phosphate to form 1-acyl-sn-glycerol 3-phosphate (lysophosphatidic acid or LPA). Third, the enzyme 1-acyl-sn-glycerol-3-phosphate acyltransferase converts LPA into phosphatidic acid (PA or 1,2-diacyl-sn-glycerol 3-phosphate) by esterifying an acyl-group to the sn-2 position of the glycerol backbone. PA is then transferred to the inner mitochondrial membrane to continue cardiolipin synthesis. Fourth, magnesium-dependent phosphatidate cytidylyltransferase catalyzes the conversion of PA into CDP-diacylglycerol. Fifth, CDP-diacylglycerol--glycerol-3-phosphate 3-phosphatidyltransferase synthesizes phosphatidylglycerophosphate (PGP). Sixth, phosphatidylglycerophosphatase and protein-tyrosine phosphatase dephosphorylates PGP to form phosphatidylglycerol (PG). Last, cardiolipin synthase catalyzes the synthesis of cardiolipin by transferring a phosphatidyl group from a second CDP-diacylglycerol to PG. It requires a divalent metal cation cofactor.

Reactions among these elements
1. Dihydroxyacetone phosphate + NADH => Glycerol 3-phosphate + NAD; catalyst: Glycerol-3-phosphate dehydrogenase [NAD(+)], cytoplasmic (GPD1)
2. CDP-DG(14:0/16:0) + Glycerol 3-phosphate => PGP(14:0/16:0) + Cytidine monophosphate; catalyst: CDP-diacylglycerol--glycerol-3-phosphate 3-phosphatidyltransferase, mitochondrial
3. Tetradecanoyl-CoA  + Glycerol 3-phosphate => Coenzyme A + LysoPA(14:0/0:0); catalyst: Glycerol-3-phosphate acyltransferase (GPAM), glycerol-3-phosphate acyltransferase

Proteins
Glycerol-3-phosphate dehydrogenase [NAD(+)], cytoplasmic (GPD1, P21695); 1-Acyl-sn-glycerol-3-phosphate acyltransferase epsilon (AGPAT5, Q9NUQ2); Phosphatidate cytidylyltransferase 2 (CDS2, O95674); CDP-diacylglycerol--glycerol-3-phosphate 3-phosphatidyltransferase, mitochondrial (PGS1, Q32NB8); Phosphatidylglycerophosphatase and protein-tyrosine phosphatase 1 (PTPMT1, Q8WUK0); Cardiolipin synthase (CRLS1, Q9UJA2); Glycerol-3-phosphate acyltransferase

Genes in the diagram
GPAM

Metabolites
CDP-DG(14:0/16:0); CDP-DG(18:1(9Z)/18:1(9Z)); CL(14:0/16:0/18:1(9Z)/18:1(9Z)); Coenzyme A; Cytidine monophosphate; Cytidine triphosphate; Dihydroxyacetone phosphate; Glycerol 3-phosphate; Hydrogen Ion; LysoPA(14:0/0:0); NAD; NADH; PA(14:0/16:0); PG(16:0/16:0); PGP(14:0/16:0); Phosphate; Pyrophosphate; Tetradecanoyl-CoA ; Water

References
PMID 16678169, PMID 21173190, PMID 22409430, PMID 18238778, PMID 16460752